partial TCA cycle (obligate autotrophs) in an organism or community that the file does not name
Subsystem of filtered-Reactions.tbl (DriesClose/Validation-PaRMMoSaHN), a genome-scale metabolic model of an organism or community that the file does not name. It holds 21 reactions and 8 genes.

1. (S)-malate hydro-lyase (fumarate-forming) (rxn00799_c0), EC 4.2.1.2
   L-Malate <-> H2O + Fumarate  (cytosol)
   Genes: HFBJIN_12180 or HFBJIN_16740 or HFBJIN_16900
   KEGG R01082; MetaNetX MNXR99705

2. fumarate reductase (rxn08527_c0), EC 1.3.5.1
   Fumarate + Menaquinol 8 -> Succinate + Menaquinone 8  (cytosol)
   Genes: HFBJIN_04425 or HFBJIN_04430

3. fumarate reductase complex (i.e. FRD, involved in anaerobic respiration, repressed in aerobic respiration) (rxn09272_c0), EC 1.3.5.1
   Succinate + Ubiquinone-8 -> Fumarate + Ubiquinol-8  (cytosol)
   Genes: HFBJIN_04425 or HFBJIN_04430

4. fumarate reductase (rxn08528_c0), EC 1.3.5.1
   Fumarate + 2-Demethylmenaquinol 8 -> Succinate + 2-Demethylmenaquinone 8  (cytosol)
   Genes: HFBJIN_04425 or HFBJIN_04430

5. Succinic dehydrogenase (rxn09417_c0), EC 1.3.5.1
   Succinate + Ubiquinone-6 -> Fumarate + Ubiquinol-6  (cytosol)
   Genes: HFBJIN_04425 or HFBJIN_04430

6. succinate dehydrogenase (menaquinol 7:0 proton) (rxn13706_c0), EC 1.3.5.1
   Fumarate [cytosol] + mql7 [extracellular space] <-> Succinate [cytosol] + Menaquinone 7 [extracellular space]
   Genes: HFBJIN_04425 or HFBJIN_04430

7. succinate dehydrogenase (methylmenaquinol 7: 0proton) (rxn13707_c0), EC 1.3.5.1
   Fumarate [cytosol] + methymenaquinol 7 [extracellular space] -> Succinate [cytosol] + methylmenaquinone 7 [extracellular space]
   Genes: HFBJIN_04425 or HFBJIN_04430

8. citrate hydroxymutase (rxn00973_c0), EC 4.2.1.3, 4.2.1.4
   Citrate <-> Isocitrate  (cytosol)
   Genes: HFBJIN_00395 or HFBJIN_01265
   KEGG R01324; MetaNetX MNXR95384

9. Isocitrate:NADP+ oxidoreductase (decarboxylating) (rxn00198_c0), EC 1.1.1.42
   NADP + Isocitrate -> CO2 + 2-Oxoglutarate + NADPH  (cytosol)
   Genes: HFBJIN_21360
   KEGG R00267; MetaNetX MNXR100781

10. Isocitrate:NADP+ oxidoreductase (decarboxylating) (rxn01387_c0), EC 1.1.1.42
   NADP + Isocitrate <-> H+ + NADPH + Oxalosuccinate  (cytosol)
   Genes: HFBJIN_21360
   KEGG R01899; MetaNetX MNXR105340

11. oxalosuccinate carboxy-lyase (2-oxoglutarate-forming) (rxn00199_c0), EC 1.1.1.42
   H+ + Oxalosuccinate -> CO2 + 2-Oxoglutarate  (cytosol)
   Genes: HFBJIN_21360
   KEGG R00268; MetaNetX MNXR105305

12. Isocitrate:NADP+ oxidoreductase (rxn15278_c0), EC 1.1.1.42
   NADP + D-threo-Isocitric acid <-> H+ + NADPH + Oxalosuccinate  (cytosol)
   Genes: HFBJIN_21360

13. Isocitrate:NADP+ oxidoreductase (rxn15279_c0), EC 1.1.1.42
   NADP + D-erythro-Isocitric acid <-> H+ + NADPH + Oxalosuccinate  (cytosol)
   Genes: HFBJIN_21360

14. isocitrate hydro-lyase (cis-aconitate-forming) (rxn01388_c0), EC 4.2.1.3, 4.2.1.4
   Isocitrate <-> H2O + cis-Aconitate  (cytosol)
   Genes: HFBJIN_00395 or HFBJIN_01265
   KEGG R01900; MetaNetX MNXR95387

15. citrate hydro-lyase (cis-aconitate-forming) (rxn00974_c0), EC 4.2.1.3, 4.2.1.4
   Citrate <-> H2O + cis-Aconitate  (cytosol)
   Genes: HFBJIN_00395 or HFBJIN_01265
   KEGG R01325; MetaNetX MNXR95386

16. isocitrate hydro-lyase (cis-aconitate-forming) (rxn15280_c0), EC 4.2.1.3, 4.2.1.4
   D-threo-Isocitric acid <-> H2O + cis-Aconitate  (cytosol)
   Genes: HFBJIN_00395 or HFBJIN_01265

17. isocitrate hydro-lyase (cis-aconitate-forming) (rxn15281_c0), EC 4.2.1.3, 4.2.1.4
   D-erythro-Isocitric acid <-> H2O + cis-Aconitate  (cytosol)
   Genes: HFBJIN_00395 or HFBJIN_01265

18. citrate hydroxymutase (rxn15171_c0), EC 4.2.1.3, 4.2.1.4
   Citrate <-> D-threo-Isocitric acid  (cytosol)
   Genes: HFBJIN_00395 or HFBJIN_01265

19. Isocitrate:NADP+ oxidoreductase (decarboxylating) (rxn15022_c0), EC 1.1.1.42
   NADP + D-threo-Isocitric acid -> CO2 + 2-Oxoglutarate + NADPH  (cytosol)
   Genes: HFBJIN_21360

20. citrate hydroxymutase (rxn15172_c0), EC 4.2.1.3, 4.2.1.4
   Citrate <-> D-erythro-Isocitric acid  (cytosol)
   Genes: HFBJIN_00395 or HFBJIN_01265

21. Isocitrate:NADP+ oxidoreductase (decarboxylating) (rxn15023_c0), EC 1.1.1.42
   NADP + D-erythro-Isocitric acid -> CO2 + 2-Oxoglutarate + NADPH  (cytosol)
   Genes: HFBJIN_21360